protein (wtscott31/megasphaera-mjr8396c-gem): NAD de novo biosynthesis IV (anaerobic)
Organism: an organism or community that the file does not name
4 reactions and 2 genes.

reaction | equation | compartment | EC | gene rule | PMID
rxn00105_c0: ATP:nicotinamide-nucleotide adenylyltransferase | ATP + Nicotinamide ribonucleotide <=> PPi + NAD | cytosol | 2.7.7.18 | WP_003810221.1 | -
rxn02155_c0: ATP:nicotinamide-nucleotide adenylyltransferase | ATP + Nicotinate ribonucleotide <=> PPi + Deamido-NAD | cytosol | 2.7.7.18 | WP_003810221.1 | -
rxn00138_c0: deamido-NAD+:ammonia ligase (AMP-forming) | ATP + NH3 + Deamido-NAD => PPi + 2 H+ + NAD + AMP | cytosol | 6.3.5.1 | WP_038444599.1 | -
rxn00190_c0: Deamido-NAD+:L-glutamine amido-ligase (AMP-forming) | H2O + ATP + L-Glutamine + Deamido-NAD => PPi + 2 H+ + NAD + AMP + L-Glutamate | cytosol | 6.3.5.1 | WP_038444599.1 | -

Genes: WP_003810221.1, WP_038444599.1